Transport in an organism or community that the file does not name
Subsystem of GCF_001425355 (apachecolab/GEM-Generation-Pipeline), a genome-scale metabolic model of an organism or community that the file does not name. It holds 107 reactions and 49 genes.
The model file names no subsystems; reactions are grouped by the subsystem or pathway that their identifiers have in BiGG, VMH, KEGG or MetaCyc, so a group may be only a fragment of its pathway.

1. Dipeptide transport via ABC system ala-gln
   Ala-Gln [extracellular space] + ATP [cytosol] + H2O [cytosol] => ADP [cytosol] + Ala-Gln [cytosol] + H+ [cytosol] + Phosphate [cytosol]
   Genes: WP_055982532.1

2. Dipeptide transport via ABC system ala-gly
   L-alanylglycine [extracellular space] + ATP [cytosol] + H2O [cytosol] => ADP [cytosol] + L-alanylglycine [cytosol] + H+ [cytosol] + Phosphate [cytosol]
   Genes: WP_055982532.1

3. Dipeptide transport via ABC system ala-his
   Ala-His [extracellular space] + ATP [cytosol] + H2O [cytosol] => ADP [cytosol] + Ala-His [cytosol] + H+ [cytosol] + Phosphate [cytosol]
   Genes: WP_055982532.1

4. Dipeptide transport via ABC system ala-leu
   Ala-Leu [extracellular space] + ATP [cytosol] + H2O [cytosol] => ADP [cytosol] + Ala-Leu [cytosol] + H+ [cytosol] + Phosphate [cytosol]
   Genes: WP_055982532.1

5. Dipeptide transport via ABC system ala-thr
   Ala-L-Thr-L [extracellular space] + ATP [cytosol] + H2O [cytosol] => ADP [cytosol] + Ala-L-Thr-L [cytosol] + H+ [cytosol] + Phosphate [cytosol]
   Genes: WP_055982532.1

6. L-alanine transport via ABC system
   L-Alanine [extracellular space] + ATP [cytosol] + H2O [cytosol] => ADP [cytosol] + L-Alanine [cytosol] + H+ [cytosol] + Phosphate [cytosol]
   Genes: WP_055981808.1 or WP_055984094.1 or WP_055986406.1

7. L-aspartate transport via ABC system, EC 3.6.3.21
   L-Aspartate [extracellular space] + ATP [cytosol] + H2O [cytosol] => ADP [cytosol] + L-Aspartate [cytosol] + H+ [cytosol] + Phosphate [cytosol]
   Genes: WP_055981808.1 or WP_055983311.1 or WP_055984094.1 or WP_055986406.1

8. L aspartate reversible transport via proton symport
   L-Aspartate [extracellular space] + H+ [extracellular space] => L-Aspartate [cytosol] + H+ [cytosol]
   Genes: WP_055988107.1

9. Cytochrome c peroxidase
   2 Ferrocytochrome c C42H53FeN8O6S2 [cytosol] + Hydrogen peroxide [periplasm] => 2 Ferricytochrome c C42H52FeN8O6S2 [cytosol] + 2 H2O [periplasm]
   Genes: WP_055978952.1

10. Cadmium transport out via ABC system, EC 3.6.3.3, 3.6.3.46
   ATP [cytosol] + Cadmium [cytosol] + H2O [cytosol] => ADP [cytosol] + Cadmium [extracellular space] + H+ [cytosol] + Phosphate [cytosol]
   Genes: WP_055987583.1

11. Choline transport via ABC system
   ATP [cytosol] + Choline [extracellular space] + H2O [cytosol] => ADP [cytosol] + Choline [cytosol] + H+ [cytosol] + Phosphate [cytosol]
   Genes: WP_055983311.1 or WP_055984756.1 or WP_055986314.1 or WP_055986406.1

12. Choline sulfate transport in via ABC system
   ATP [cytosol] + Choline sulfate [extracellular space] + H2O [cytosol] => ADP [cytosol] + Choline sulfate [cytosol] + H+ [cytosol] + Phosphate [cytosol]
   Genes: WP_055983311.1 or WP_055984756.1

13. MNXR1163
   ATP [cytosol] + Chsterol c [extracellular space] + H2O [cytosol] => ADP [cytosol] + Chsterol c [cytosol] + H+ [cytosol] + Phosphate [cytosol]

14. L-carnitine transport via ABC system
   ATP [cytosol] + L-Carnitine [extracellular space] + H2O [cytosol] => ADP [cytosol] + L-Carnitine [cytosol] + H+ [cytosol] + Phosphate [cytosol]
   Genes: WP_055983311.1 or WP_055984756.1

15. L-cysteine transport via ABC system, EC 3.6.3.21
   ATP [cytosol] + L-Cysteine [extracellular space] + H2O [cytosol] => ADP [cytosol] + L-Cysteine [cytosol] + H+ [cytosol] + Phosphate [cytosol]
   Genes: WP_055981808.1 or WP_055984094.1 or WP_055984633.1 or WP_055986406.1

16. Major Facilitator(MFS) TCDB:2.A.1.14.6
   Chloride [extracellular space] <=> Chloride [cytosol]
   Genes: WP_055979416.1 or WP_055984069.1 or WP_082504905.1

17. Dodecanoate transport via proton symport
   Dodecanoate (n-C12:0) [periplasm] + H+ [periplasm] => Dodecanoate (n-C12:0) [cytosol] + H+ [cytosol]

18. Dipeptide transport via ABC system  ala asp
   Ala L asp L [extracellular space] + ATP [cytosol] + H2O [cytosol] => ADP [cytosol] + Ala L asp L [cytosol] + H+ [cytosol] + Phosphate [cytosol]
   Genes: WP_055982532.1

19. Dipeptide transport via ABC system  gly glu
   ATP [cytosol] + Gly glu L [extracellular space] + H2O [cytosol] => ADP [cytosol] + Gly glu L [cytosol] + H+ [cytosol] + Phosphate [cytosol]
   Genes: WP_055982532.1

20. Dipeptide transport via ABC system  met ala
   ATP [cytosol] + H2O [cytosol] + Met L ala L C8H16N2O3S [extracellular space] => ADP [cytosol] + H+ [cytosol] + Met L ala L C8H16N2O3S [cytosol] + Phosphate [cytosol]
   Genes: WP_055982532.1

21. Dipeptide transport via ABC system  gly asp
   ATP [cytosol] + Gly asp L [extracellular space] + H2O [cytosol] => ADP [cytosol] + Gly asp L [cytosol] + H+ [cytosol] + Phosphate [cytosol]
   Genes: WP_055982532.1

22. Dipeptide transport via ABC system  gly pro L
   ATP [cytosol] + Gly pro L C7H12N2O3 [extracellular space] + H2O [cytosol] => ADP [cytosol] + Gly pro L C7H12N2O3 [cytosol] + H+ [cytosol] + Phosphate [cytosol]
   Genes: WP_055982532.1

23. Dipeptide transport via ABC system  cgly
   ATP [cytosol] + Cys Gly [extracellular space] + H2O [cytosol] => ADP [cytosol] + Cys Gly [cytosol] + H+ [cytosol] + Phosphate [cytosol]
   Genes: WP_055982532.1

24. Dipeptide transport via ABC system  ala glu
   Ala L glu L [extracellular space] + ATP [cytosol] + H2O [cytosol] => ADP [cytosol] + Ala L glu L [cytosol] + H+ [cytosol] + Phosphate [cytosol]
   Genes: WP_055982532.1

25. Dipeptide transport via ABC system  gly asn
   ATP [cytosol] + Gly asn L [extracellular space] + H2O [cytosol] => ADP [cytosol] + Gly asn L [cytosol] + H+ [cytosol] + Phosphate [cytosol]
   Genes: WP_055982532.1

26. Iron (II) transport via ABC system
   ATP [cytosol] + Fe2+ [extracellular space] + H2O [cytosol] => ADP [cytosol] + Fe2+ [cytosol] + H+ [cytosol] + Phosphate [cytosol]
   Genes: WP_055980621.1 or WP_055984336.1 or WP_055986922.1 or WP_082505028.1 or (WP_055986922.1 and WP_055986925.1)

27. Iron transport from ferric-dicitrate via ABC system
   ATP [cytosol] + Fe(III)dicitrate [extracellular space] + H2O [cytosol] => ADP [cytosol] + 2 Citrate [cytosol] + Iron (Fe3+) [cytosol] + H+ [cytosol] + Phosphate [cytosol]
   Genes: WP_055986925.1

28. Iron (III) transport via ABC system, EC 3.6.3.30
   ATP [cytosol] + Iron (Fe3+) [extracellular space] + H2O [cytosol] => ADP [cytosol] + Iron (Fe3+) [cytosol] + H+ [cytosol] + Phosphate [cytosol]
   Genes: WP_055982700.1 or WP_055983206.1 or WP_055986925.1 or (WP_055986922.1 and WP_055986925.1)

29. Iron  III  dicitrate transport via ABC system
   ATP [cytosol] + 2 Citrate [extracellular space] + Iron (Fe3+) [extracellular space] + H2O [cytosol] => ADP [cytosol] + 2 Citrate [cytosol] + Iron (Fe3+) [cytosol] + H+ [cytosol] + Phosphate [cytosol]
   Genes: WP_055986925.1

30. D galactose transport in via proton symport
   D-Galactose [extracellular space] + H+ [extracellular space] => D-Galactose [cytosol] + H+ [cytosol]
   Genes: WP_202966688.1

31. D-glucuronate transport via proton symport, reversible
   D-Glucuronate [extracellular space] + H+ [extracellular space] => D-Glucuronate [cytosol] + H+ [cytosol]
   Genes: WP_082505055.1

32. L-glutamine transport via ABC system, EC 3.6.3.21
   ATP [cytosol] + L-Glutamine [extracellular space] + H2O [cytosol] => ADP [cytosol] + L-Glutamine [cytosol] + H+ [cytosol] + Phosphate [cytosol]
   Genes: WP_055981808.1 or WP_055983311.1 or WP_055984094.1 or WP_055986406.1

33. Glucan transport via ATP transporter
   ATP [cytosol] + Beta-1,3/1,4-glucan (Barley, n=6, Glc beta1->3,4 Glc) [extracellular space] + H2O [cytosol] => ADP [cytosol] + Beta-1,3/1,4-glucan (Barley, n=6, Glc beta1->3,4 Glc) [cytosol] + H+ [cytosol] + Phosphate [cytosol]

34. Glucan transport via ATP transporter
   ATP [cytosol] + Beta-1,3/1,4-glucan (Barley, n=4, Glc beta1->3,4 Glc) [extracellular space] + H2O [cytosol] => ADP [cytosol] + Beta-1,3/1,4-glucan (Barley, n=4, Glc beta1->3,4 Glc) [cytosol] + H+ [cytosol] + Phosphate [cytosol]

35. L-glutamate transport via ABC system, EC 3.6.3.21
   ATP [cytosol] + L-Glutamate [extracellular space] + H2O [cytosol] => ADP [cytosol] + L-Glutamate [cytosol] + H+ [cytosol] + Phosphate [cytosol]
   Genes: WP_055981808.1 or WP_055983311.1 or WP_055984094.1 or WP_055986406.1

36. L glutamate transport via proton symport  reversible
   L-Glutamate [extracellular space] + H+ [extracellular space] => L-Glutamate [cytosol] + H+ [cytosol]
   Genes: WP_055988107.1

37. Na+/glutamate symport
   L-Glutamate [extracellular space] + Sodium [extracellular space] => L-Glutamate [cytosol] + Sodium [cytosol]
   Genes: WP_055984813.1 or WP_055988107.1

38. Glycine betaine transport via ABC system
   ATP [cytosol] + Glycine betaine [extracellular space] + H2O [cytosol] => ADP [cytosol] + Glycine betaine [cytosol] + H+ [cytosol] + Phosphate [cytosol]
   Genes: WP_055983311.1 or WP_055986314.1 or WP_055986406.1

39. Gly-Cys ABC transporters
   ATP [cytosol] + Gly-Cys [extracellular space] + H2O [cytosol] => ADP [cytosol] + Gly-Cys [cytosol] + Phosphate [cytosol]
   Genes: WP_055982532.1

40. Dipeptide transport via ABC system gly-gln
   ATP [cytosol] + Gly-Gln [extracellular space] + H2O [cytosol] => ADP [cytosol] + Gly-Gln [cytosol] + H+ [cytosol] + Phosphate [cytosol]
   Genes: WP_055982532.1

41. Tripeptide transport
   ATP [cytosol] + Glycine-glycine-glutamine tripeptide [extracellular space] + H2O [cytosol] => ADP [cytosol] + Glycine-glycine-glutamine tripeptide [cytosol] + H+ [cytosol] + Phosphate [cytosol]
   Genes: WP_055982532.1

42. Gly-Leu ABC transporters
   ATP [cytosol] + Gly-Leu [extracellular space] + H2O [cytosol] => ADP [cytosol] + Gly-Leu [cytosol] + Phosphate [cytosol]
   Genes: WP_055982532.1

43. Dipeptide transport via ABC system gly-met
   ATP [cytosol] + Gly-Met [extracellular space] + H2O [cytosol] => ADP [cytosol] + Gly-Met [cytosol] + H+ [cytosol] + Phosphate [cytosol]
   Genes: WP_055982532.1

44. Gly-Phe ABC transporters
   ATP [cytosol] + Gly-Phe [extracellular space] + H2O [cytosol] => ADP [cytosol] + Gly-Phe [cytosol] + Phosphate [cytosol]
   Genes: WP_055982532.1

45. Gly-Try ABC transporters
   ATP [cytosol] + Gly-Tyr [extracellular space] + H2O [cytosol] => ADP [cytosol] + Gly-Tyr [cytosol] + Phosphate [cytosol]
   Genes: WP_055982532.1

46. Glutathione transport
   ATP [cytosol] + Reduced glutathione [extracellular space] + H2O [cytosol] => ADP [cytosol] + Reduced glutathione [cytosol] + H+ [cytosol] + Phosphate [cytosol]
   Genes: WP_055983311.1 or WP_055984633.1

47. H2s transport (diffusion)
   Hydrogen sulfide [cytosol] <=> Hydrogen sulfide [extracellular space]
   Genes: none (spontaneous)

48. L-histidine transport via ABC system, EC 3.6.3.21
   ATP [cytosol] + H2O [cytosol] + L-Histidine [extracellular space] => ADP [cytosol] + H+ [cytosol] + L-Histidine [cytosol] + Phosphate [cytosol]
   Genes: WP_055981808.1 or WP_055984094.1 or WP_055986406.1

49. Hydroxymethl pyrimidine phosphate ABC transport
   4-Amino-5-hydroxymethyl-2-methylpyrimidine [extracellular space] + ATP [cytosol] + H2O [cytosol] => 4-Amino-5-hydroxymethyl-2-methylpyrimidine [cytosol] + ADP [cytosol] + H+ [cytosol] + Phosphate [cytosol]
   Genes: WP_055982934.1

50. L-isoleucine transport via ABC system
   ATP [cytosol] + H2O [cytosol] + L-Isoleucine [extracellular space] => ADP [cytosol] + H+ [cytosol] + L-Isoleucine [cytosol] + Phosphate [cytosol]
   Genes: WP_055981808.1 or WP_055984094.1 or WP_055986406.1

51. Potassium ABC transporter, EC 3.6.3.10, 3.6.3.12
   ATP [cytosol] + H2O [cytosol] + Potassium [extracellular space] => ADP [cytosol] + H+ [cytosol] + Potassium [cytosol] + Phosphate [cytosol]
   Genes: (WP_055982871.1 and WP_055982874.1) or (WP_055982874.1 and WP_055982875.1)

52. Potassium transport via uniport (facilitated diffusion)
   Potassium [extracellular space] <=> Potassium [cytosol]
   Genes: WP_055983375.1

53. L-leucine transport via ABC system
   ATP [cytosol] + H2O [cytosol] + L-Leucine [extracellular space] => ADP [cytosol] + H+ [cytosol] + L-Leucine [cytosol] + Phosphate [cytosol]
   Genes: WP_055981808.1 or WP_055984094.1 or WP_055986406.1

54. Laminoribiose transport via ABC-transporter
   ATP [cytosol] + H2O [cytosol] + Laminaribiose [extracellular space] => ADP [cytosol] + H+ [cytosol] + Laminaribiose [cytosol] + Phosphate [cytosol]

55. Tripeptide transport
   ATP [cytosol] + H2O [cytosol] + Lysine-glutamine-glycine tripeptide [extracellular space] => ADP [cytosol] + H+ [cytosol] + Lysine-glutamine-glycine tripeptide [cytosol] + Phosphate [cytosol]
   Genes: WP_055982532.1

56. MALTHPabc
   ATP [cytosol] + H2O [cytosol] + Maltoheptaose [extracellular space] => ADP [cytosol] + H+ [cytosol] + Maltoheptaose [cytosol] + Phosphate [cytosol]

57. Mannotetraose transport via ABC transporter
   ATP [cytosol] + H2O [cytosol] + Mannotetraose [extracellular space] => ADP [cytosol] + H+ [cytosol] + Mannotetraose [cytosol] + Phosphate [cytosol]

58. D-methionine transport via ABC system
   ATP [cytosol] + H2O [cytosol] + D-Methionine [extracellular space] => ADP [cytosol] + H+ [cytosol] + D-Methionine [cytosol] + Phosphate [cytosol]
   Genes: WP_055981195.1 or WP_055984633.1 or WP_055986406.1

59. L methionine R oxide transport via ABC system
   ATP [cytosol] + H2O [cytosol] + L methionine R oxide [extracellular space] => ADP [cytosol] + H+ [cytosol] + L methionine R oxide [cytosol] + Phosphate [cytosol]
   Genes: WP_055981195.1

60. L methionine S oxide transport via ABC system
   ATP [cytosol] + H2O [cytosol] + L Methionine S oxide [extracellular space] => ADP [cytosol] + H+ [cytosol] + L Methionine S oxide [cytosol] + Phosphate [cytosol]
   Genes: WP_055981195.1

61. L-methionine transport via ABC system
   ATP [cytosol] + H2O [cytosol] + L-Methionine [extracellular space] => ADP [cytosol] + H+ [cytosol] + L-Methionine [cytosol] + Phosphate [cytosol]
   Genes: WP_055981195.1 or WP_055981808.1 or WP_055984094.1 or WP_055986406.1

62. Manganese transport via ABC system, EC 3.6.3.35
   ATP [cytosol] + H2O [cytosol] + Manganese [extracellular space] => ADP [cytosol] + H+ [cytosol] + Manganese [cytosol] + Phosphate [cytosol]
   Genes: WP_055987222.1

63. Manganese transport in via proton symport
   H+ [extracellular space] + Manganese [extracellular space] => H+ [cytosol] + Manganese [cytosol]
   Genes: WP_055983331.1

64. Molybdate transport via ABC system, EC 3.6.3.29
   ATP [cytosol] + H2O [cytosol] + Molybdate [extracellular space] => ADP [cytosol] + H+ [cytosol] + Molybdate [cytosol] + Phosphate [cytosol]
   Genes: WP_055986368.1

65. Nickel transport via ABC system, EC 3.6.3.24
   ATP [cytosol] + H2O [cytosol] + Nickel [extracellular space] => ADP [cytosol] + H+ [cytosol] + Nickel [cytosol] + Phosphate [cytosol]
   Genes: WP_055981195.1 or WP_055986368.1

66. Phosphate transport via ABC system, EC 3.6.3.27
   ATP [cytosol] + H2O [cytosol] + Phosphate [extracellular space] => ADP [cytosol] + H+ [cytosol] + 2 Phosphate [cytosol]
   Genes: WP_055981118.1

67. Inorganic diphosphatase (sodium translocation)
   H2O [cytosol] + Sodium [cytosol] + Diphosphate [cytosol] => H+ [cytosol] + Sodium [extracellular space] + 2 Phosphate [cytosol]
   Genes: WP_055986884.1

68. L-proline transport via ABC system
   ATP [cytosol] + H2O [cytosol] + L-Proline [extracellular space] => ADP [cytosol] + H+ [cytosol] + Phosphate [cytosol] + L-Proline [cytosol]
   Genes: WP_055981808.1 or WP_055984094.1 or WP_055986314.1 or WP_055986406.1

69. Putrescine transport via ABC system, EC 3.6.3.31
   ATP [cytosol] + H2O [cytosol] + Putrescine [extracellular space] => ADP [cytosol] + H+ [cytosol] + Phosphate [cytosol] + Putrescine [cytosol]
   Genes: WP_055981808.1 or WP_055986406.1

70. D-ribose transport via ABC system, EC 3.6.3.17
   ATP [cytosol] + H2O [cytosol] + D-Ribose [extracellular space] => ADP [cytosol] + H+ [cytosol] + Phosphate [cytosol] + D-Ribose [cytosol]
   Genes: WP_055984094.1 or (WP_055978728.1 and WP_055987432.1)

71. Tripeptide transport
   ATP [cytosol] + H2O [cytosol] + Serine-glutamine-glycine tripeptide [extracellular space] => ADP [cytosol] + H+ [cytosol] + Phosphate [cytosol] + Serine-glutamine-glycine tripeptide [cytosol]
   Genes: WP_055982532.1

72. Siderophore Mediated Iron Acquisition: Staphyloferrin A transport via ABC
   ATP [cytosol] + H2O [cytosol] + Iron bound extracellular staphyloferrin B [extracellular space] => ADP [cytosol] + Fe2+ [cytosol] + H+ [cytosol] + Phosphate [cytosol] + Staphyloferrin B [cytosol]
   Genes: WP_055986922.1 and WP_055986925.1

73. Siderophore Mediated Iron Acquisition: Staphyloferrin B transport via ABC
   ATP [cytosol] + H2O [cytosol] + Iron bound extracellular staphyloferrin A [extracellular space] => ADP [cytosol] + Fe2+ [cytosol] + H+ [cytosol] + Phosphate [cytosol] + Staphyloferrin A [cytosol]
   Genes: WP_055986922.1

74. Siderophore Mediated Iron Acquisition: Staphyloferrin A export
   ATP [cytosol] + H2O [cytosol] + Staphyloferrin A [cytosol] => ADP [cytosol] + H+ [cytosol] + Phosphate [cytosol] + Staphyloferrin A [extracellular space]
   Genes: WP_055986922.1 and WP_055986925.1

75. STFRNAt
   Staphyloferrin A [cytosol] => Staphyloferrin A [extracellular space]
   Genes: WP_055985109.1

76. Sulfate transport in via proton symport
   H+ [extracellular space] + Sulfate [extracellular space] => H+ [cytosol] + Sulfate [cytosol]
   Genes: WP_055982469.1

77. Spermidine transport via ABC system, EC 3.6.3.31
   ATP [cytosol] + H2O [cytosol] + Spermidine [extracellular space] => ADP [cytosol] + H+ [cytosol] + Phosphate [cytosol] + Spermidine [cytosol]
   Genes: WP_055981808.1

78. Sulfate transport via ABC system, EC 3.6.3.25
   ATP [cytosol] + H2O [cytosol] + Sulfate [extracellular space] => ADP [cytosol] + H+ [cytosol] + Phosphate [cytosol] + Sulfate [cytosol]
   Genes: WP_055986368.1

79. Sulfur diffusion
   Sulfur [extracellular space] <=> Sulfur [cytosol]
   Genes: none (spontaneous)

80. Thiamine transport via ABC system
   ATP [cytosol] + H2O [cytosol] + Thiamin [extracellular space] => ADP [cytosol] + H+ [cytosol] + Phosphate [cytosol] + Thiamin [cytosol]
   Genes: WP_055982934.1

81. Trehalose  transport via ABC system
   ATP [cytosol] + H2O [cytosol] + Trehalose [extracellular space] => ADP [cytosol] + H+ [cytosol] + Phosphate [cytosol] + Trehalose [cytosol]

82. Thiosulfate transport via ABC system, EC 3.6.3.25
   ATP [cytosol] + H2O [cytosol] + Thiosulfate [extracellular space] => ADP [cytosol] + H+ [cytosol] + Phosphate [cytosol] + Thiosulfate [cytosol]
   Genes: WP_055986368.1

83. Tetradecanoate transport via proton symport
   H+ [periplasm] + Tetradecanoate (n-C14:0) [periplasm] => H+ [cytosol] + Tetradecanoate (n-C14:0) [cytosol]

84. L-valine transport via ABC system
   ATP [cytosol] + H2O [cytosol] + L-Valine [extracellular space] => ADP [cytosol] + H+ [cytosol] + Phosphate [cytosol] + L-Valine [cytosol]
   Genes: WP_055981808.1 or WP_055984094.1 or WP_055986406.1

85. Xylotriose ABC transport
   ATP [cytosol] + H2O [cytosol] + Xylotriose [extracellular space] => ADP [cytosol] + H+ [cytosol] + Phosphate [cytosol] + Xylotriose [cytosol]

86. Oligo-xylan ABC transport
   ATP [cytosol] + H2O [cytosol] + Xylan (4 backbone units, 1 glcur side chain) [extracellular space] => ADP [cytosol] + H+ [cytosol] + Phosphate [cytosol] + Xylan (4 backbone units, 1 glcur side chain) [cytosol]

87. Xylobiose ABC transport
   ATP [cytosol] + H2O [cytosol] + Xylobiose [extracellular space] => ADP [cytosol] + H+ [cytosol] + Phosphate [cytosol] + Xylobiose [cytosol]

88. Zinc transport via ABC system, EC 3.6.3.5
   ATP [cytosol] + H2O [cytosol] + Zinc [extracellular space] => ADP [cytosol] + H+ [cytosol] + Phosphate [cytosol] + Zinc [cytosol]
   Genes: WP_055982934.1 or WP_055987432.1 or WP_055987583.1

89. Acetoin transport via ABC system
   R Acetoin [extracellular space] + ATP [cytosol] + H2O [cytosol] => R Acetoin [cytosol] + ADP [cytosol] + H+ [cytosol] + Phosphate [cytosol]
   Genes: WP_055984633.1 or WP_055987813.1

90. Acetoin efflux  via ABC system
   R Acetoin [cytosol] + ATP [cytosol] + H2O [cytosol] => R Acetoin [extracellular space] + ADP [cytosol] + H+ [cytosol] + Phosphate [cytosol]
   Genes: WP_055984633.1

91. Calcium transport inout via proton antiporter
   Calcium [cytosol] + H+ [extracellular space] => Calcium [extracellular space] + H+ [cytosol]
   Genes: WP_055985528.1

92. Citrate transport in via Ca complex
   Calcium [extracellular space] + Citrate [extracellular space] + H+ [extracellular space] => Calcium [cytosol] + Citrate [cytosol] + H+ [cytosol]

93. Cobalt (Co+2) transport via diffusion (extracellular to cytoplasm)
   Co2+ [cytosol] <=> Co2+ [extracellular space]
   Genes: WP_055980654.1 or WP_055985151.1 or WP_055988323.1

94. Cobalt transport via ABC system
   ATP [cytosol] + Co2+ [extracellular space] + H2O [cytosol] => ADP [cytosol] + Co2+ [cytosol] + H+ [cytosol] + Phosphate [cytosol]
   Genes: WP_055982934.1 or WP_055983311.1 or WP_055984390.1

95. Copper transport via ABC system, EC 3.6.3.4
   ATP [cytosol] + Copper [extracellular space] + H2O [cytosol] => ADP [cytosol] + Copper [cytosol] + H+ [cytosol] + Phosphate [cytosol]
   Genes: WP_055978691.1

96. Copper export via ATPase, EC 3.6.3.4
   ATP [cytosol] + Copper [cytosol] + H2O [cytosol] => ADP [cytosol] + Copper [extracellular space] + H+ [cytosol] + Phosphate [cytosol]
   Genes: WP_185113819.1

97. Magnesium transport via ABC system, EC 3.6.3.2
   ATP [cytosol] + H2O [cytosol] + Magnesium [extracellular space] => ADP [cytosol] + H+ [cytosol] + Magnesium [cytosol] + Phosphate [cytosol]

98. Magnesium transport in/out via permease (no H+)
   Magnesium [cytosol] <=> Magnesium [extracellular space]
   Genes: WP_055980654.1 or WP_055983208.1 or WP_055985151.1 or WP_055988323.1 or WP_082504971.1

Boundary reactions, extracellular space, both ways: 4-Hydroxy-benzyl alcohol; L Arabinitol; Methanethiol; Dihydroxyacetone; 3-[(3aS,4S,5R,7aS)-5-hydroxy-7a-methyl-1-oxo-octahydro-1H-indene-4-carboxylate.

Boundary reactions, cytosol, both ways: Arsenite; Indole 3 acetaldehyde.

Boundary reactions, cytosol, leaves the system: Staphyloferrin B.

Boundary reactions, extracellular space, leaves the system: Folate.